Pentose phosphate pathway in Marinomonas posidonica IVIA-Po-181
Subsystem of KBase model GCF_000214215.1, a genome-scale metabolic model of Marinomonas posidonica IVIA-Po-181. It holds 14 reactions and 15 genes.
The model file names no subsystems; reactions are grouped by the subsystem or pathway that their identifiers have in BiGG, VMH, KEGG or MetaCyc, so a group may be only a fragment of its pathway.

reaction | equation | compartment | EC | gene rule | PMID
beta-D-Glucose:NAD+ 1-oxoreductase | NAD + beta-D-Glucose <=> NADH + H+ + Gluconolactone | cytosol | 1.1.1.118, 1.1.1.47 | MAR181_RS06795 | -
beta-D-Glucose:NADP+ 1-oxoreductase | NADP + beta-D-Glucose <=> NADPH + H+ + Gluconolactone | cytosol | 1.1.1.119, 1.1.1.47 | MAR181_RS06795 | -
ATP:D-ribose 5-phosphotransferase | ATP + D-Ribose <=> ADP + H+ + ribose-5-phosphate | cytosol | 2.7.1.15 | MAR181_RS11470 | -
D-ribose-5-phosphate aldose-ketose-isomerase | ribose-5-phosphate <=> D-Ribulose5-phosphate | cytosol | 5.3.1.6 | MAR181_RS16415 | -
D-Ribulose-5-phosphate 3-epimerase | D-Ribulose5-phosphate <=> D-Xylulose5-phosphate | cytosol | 5.1.3.1 | MAR181_RS14325 | -
Sedoheptulose-7-phosphate:D-glyceraldehyde-3-phosphate glycolaldehyde transferase | Glyceraldehyde3-phosphate + Sedoheptulose7-phosphate <=> ribose-5-phosphate + D-Xylulose5-phosphate | cytosol | 2.2.1.1 | MAR181_RS17295 or MAR181_RS05230 or MAR181_RS05225 | -
ATP:D-ribose-5-phosphate diphosphotransferase | ATP + ribose-5-phosphate <=> AMP + H+ + PRPP | cytosol | 2.7.6.1 | MAR181_RS03570 and MAR181_RS13660 | -
6-Phospho-D-gluconate hydro-lyase(2-dehydro-3-deoxy-6-phospho-D-gluconate-forming) | 6-Phospho-D-gluconate => H2O + 2-Keto-3-deoxy-6-phosphogluconate | cytosol | 4.2.1.12 | MAR181_RS14050 | -
2-dehydro-3-deoxy-D-gluconate-6-phosphate D-glyceraldehyde-3-phosphate-lyase | 2-Keto-3-deoxy-6-phosphogluconate <=> Pyruvate + Glyceraldehyde3-phosphate | cytosol | 4.1.2.-, 4.1.2.14 | MAR181_RS14415 | -
sedoheptulose-7-phosphate:D-glyceraldehyde-3-phosphate glyceronetransferase | Glyceraldehyde3-phosphate + Sedoheptulose7-phosphate <=> D-fructose-6-phosphate + D-Erythrose4-phosphate | cytosol | 2.2.1.2 | MAR181_RS07830 | -
ATP:2-dehydro-3-deoxy-D-gluconate 6-phosphotransferase | ATP + 2-keto-3-deoxygluconate <=> ADP + H+ + 2-Keto-3-deoxy-6-phosphogluconate | cytosol | 2.7.1.178, 2.7.1.45 | MAR181_RS15045 | -
Deoxyribokinase | ADP + H+ + deoxyribose-5-phosphate <=> ATP + Thyminose | cytosol | 2.7.1.15 | MAR181_RS11470 | -
6-Phospho-D-gluconate:NADP+ 2-oxidoreductase (decarboxylating) | NADP + 6-Phospho-D-gluconate => NADPH + CO2 + D-Ribulose5-phosphate | cytosol | 1.1.1.351, 1.1.1.44 | MAR181_RS03855 | -
beta-D-Glucose-6-phosphate:NADP+ 1-oxoreductase | NADP + beta-D-Glucose 6-phosphate <=> NADPH + H+ + 6-phospho-D-glucono-1-5-lactone | cytosol | 1.1.1.49 | MAR181_RS14420 | -